Path2Models BMID000000141056: Purine metabolism
Organism: Xylella fastidiosa (strain Temecula1 / ATCC 700964)
83 reactions and 90 genes.
The model assigns no subsystems; reactions are grouped by the KEGG pathway of their KEGG reaction, so a group may be only a fragment of its pathway. Arrows are two-way because the pipeline did not curate directions.

reaction | equation | compartment | EC | gene rule | PMID
ATP:pyruvate 2-O-phosphotransferase | pyruvate + ATP ⇌ H(+) + ADP + phosphoenolpyruvate | intracellular | 2.7.1.40 | PD1846 or PD1625 or PD0524 or MetaCyc_GIX4_1846_MONOMER | -
GTP:pyruvate 2-O-phosphotransferase | H(+) + pyruvate + GTP ⇌ H(+) + GDP(2-) + phosphoenolpyruvate | intracellular | 2.7.1.40 | PD1846 or PD1625 | -
2'-Deoxyguanosine 5'-diphosphate:oxidized-thioredoxin 2'-oxidoreductase | thioredoxin + GDP(2-) ⇌ thioredoxin disulfide + H2O + dGDP | intracellular | 1.17.4.1 | PD0480 or PD0481 | -
ATP:dGMP phosphotransferase | dGDP + ADP ⇌ ATP + dGMP(2-) | intracellular | 2.7.4.12, 2.7.4.8 | PD0720 | -
2'-Deoxyguanosine 5'-monophosphate phosphohydrolase | H2O + dGMP(2-) ⇌ 2'-deoxyguanosine + phosphate | intracellular | 3.1.3.2, 3.1.3.31, 3.1.3.5, 3.1.3.6, 3.6.1.11 | PD0787 or PD1817 | -
ATP:deoxyguanosine 5'-phosphotransferase | H(+) + dGMP(2-) + ADP ⇌ ATP + 2'-deoxyguanosine | intracellular | 2.7.1.113, 2.7.1.74 | PD0787 or PD1817 | -
Deoxyguanosine:orthophosphate ribosyltransferase | guanine + 2-deoxy-alpha-D-ribose 1-phosphate(2-) ⇌ 2'-deoxyguanosine + phosphate | intracellular | 2.4.2.1, 2.4.2.4 | - | -
2'-Deoxyguanosine 5'-triphosphate diphosphohydrolase | H2O + dGTP(3-) ⇌ H(+) + diphosphate(3-) + dGMP(2-) | intracellular | 3.5.4.25, 3.6.1.-, 3.6.1.19, 3.6.1.23, 3.6.1.55, 3.6.1.56 | PD0723 | -
5-phosphoribosylamine:diphosphate phospho-alpha-D-ribosyltransferase (glutamate-amidating) | H2O + L-glutamine zwitterion + 5-phosphoribosyl diphosphate ⇌ diphosphate(3-) + 5-phosphonato-D-ribosylaminium(1-) + L-glutamate | intracellular | 2.4.2.14 | PD0851 or MetaCyc_GIX4_851_MONOMER | -
Xanthosine-5'-phosphate:L-glutamine amido-ligase (AMP-forming) | H2O + 5'-xanthylate(2-) + ATP + L-glutamine zwitterion ⇌ 2 H(+) + diphosphate(3-) + GMP(3-) + AMP + L-glutamate | intracellular | 6.3.4.1, 6.3.5.2 | PD1447 or PD1582 or MetaCyc_GIX4_1447_MONOMER or MetaCyc_GIX4_1582_MONOMER | -
5'-Phosphoribosylformylglycinamide:L-glutamine amido-ligase (ADP-forming) | H2O + ATP + L-glutamine zwitterion + N(2)-formyl-N(1)-(5-phospho-D-ribosyl)glycinamide(2-) ⇌ H(+) + 2-(Formamido)-N1-(5-prime-phosphoribosyl)acetamidine + ADP + L-glutamate + phosphate | intracellular | 6.3.5.3 | PD0650 or MetaCyc_GIX4_650_MONOMER | -
2-(Formamido)-N1-(5-phosphoribosyl)acetamidine cyclo-ligase (ADP-forming) | H(+) + ATP + 2-(Formamido)-N1-(5-prime-phosphoribosyl)acetamidine ⇌ H(+) + 5-amino-1-(5-phosphonato-D-ribosyl)imidazol-3-ium + ADP + phosphate | intracellular | 6.3.3.1 | PD1564 or MetaCyc_GIX4_1564_MONOMER | -
5-amino-1-(5-phospho-D-ribosyl)imidazole:carbon-dioxide ligase (ADP-forming) | 2 H(+) + 5-carboxylatoamino-1-(5-O-phosphonato-D-ribosyl)imidazole(3-) + ADP + phosphate ⇌ ATP + 5-amino-1-(5-phosphonato-D-ribosyl)imidazol-3-ium + bicarbonate | intracellular | 6.3.4.18 | PD2035 or MetaCyc_GIX4_2035_MONOMER | -
1-(5-phospho-D-ribosyl)-5-amino-4-imidazolecarboxylate carboxy-lyase | 2 H(+) + 5-amino-1-(5-phosphonato-D-ribosyl)imidazole-4-carboxylate ⇌ CO(2) + 5-amino-1-(5-phosphonato-D-ribosyl)imidazol-3-ium | intracellular | 4.1.1.21 | MetaCyc_GIX4_2036_MONOMER or MetaCyc_GIX4_2035_MONOMER | -
Xanthosine-5'-phosphate:ammonia ligase (AMP-forming) | 2 H(+) + diphosphate(3-) + GMP(3-) + AMP ⇌ NH4(+) + 5'-xanthylate(2-) + ATP | intracellular | 6.3.4.1, 6.3.5.2 | PD1447 or PD1582 or MetaCyc_GIX4_1447_MONOMER | -
Guanine aminohydrolase | H(+) + H2O + guanine ⇌ NH4(+) + 9H-xanthine | intracellular | 3.5.4.3 | MetaCyc_GIX4_1489_MONOMER | -
Adenosine aminohydrolase | H(+) + H2O + adenosine ⇌ NH4(+) + inosine | intracellular | 3.5.4.4 | - | -
Inosine 5'-monophosphate phosphohydrolase | inosine + phosphate ⇌ IMP(2-) + H2O | intracellular | 3.1.3.1, 3.1.3.31, 3.1.3.5 | PD0787 or PD1817 or MetaCyc_GIX4_787_MONOMER | -
IMP:L-aspartate ligase (GDP-forming) | H(+) + IMP(2-) + L-aspartate(1-) + GTP ⇌ 2 H(+) + GDP(2-) + N(6)-(1,2-dicarboxylatoethyl)-AMP(4-) + phosphate | intracellular | 6.3.4.4 | PD1627 or MetaCyc_GIX4_1627_MONOMER | -
N6-(1,2-dicarboxyethyl)AMP AMP-lyase (fumarate-forming) | AMP + fumarate(2-) ⇌ N(6)-(1,2-dicarboxylatoethyl)-AMP(4-) | intracellular | 4.3.2.2 | PD0762 or MetaCyc_GIX4_762_MONOMER | -
ATP:GMP phosphotransferase | H(+) + GMP(3-) + ATP ⇌ GDP(2-) + ADP | intracellular | 2.7.4.8 | PD0720 or MetaCyc_GIX4_720_MONOMER | -
guanosine-3',5'-bis(diphosphate) 3'-diphosphohydrolase | H(+) + guanosine 3',5'-bis(diphosphate) + H2O ⇌ diphosphate(3-) + GDP(2-) | intracellular | 3.1.7.2 | PD1707 or MetaCyc_GIX4_1707_MONOMER | -
polyribonucleotide:phosphate guanylyltransferase | A 3'-phosphopolynucleotide + phosphate ⇌ GDP(2-) + A 3'-phosphopolynucleotide | intracellular | 2.7.7.8 | PD0198 | -
polyribonucleotide:phosphate adenylyltransferase | A 3'-phosphopolynucleotide + phosphate ⇌ A 3'-phosphopolynucleotide + ADP | intracellular | 2.7.7.8 | PD0198 | -
ATP:polynucleotide adenylyltransferase | ATP + A 3'-phosphopolynucleotide ⇌ diphosphate(3-) + A 3'-phosphopolynucleotide | intracellular | 2.7.7.19, 2.7.7.48, 2.7.7.6 | PD0461 or PD0719 or PD2000 or PD2001 | -
GTP:RNA guanylyltransferase (DNA-directed) | A 3'-phosphopolynucleotide + GTP ⇌ diphosphate(3-) + A 3'-phosphopolynucleotide | intracellular | 2.7.7.48, 2.7.7.6 | PD0461 or PD0719 or PD2000 or PD2001 | -
ATP diphosphate-lyase (cyclizing; 3',5'-cyclic-AMP-forming) | ATP ⇌ diphosphate(3-) + 3',5'-cyclic AMP(1-) | intracellular | 4.6.1.1 | PD1384 | -
Deoxyadenosine 5'-triphosphate:DNA deoxynucleotidyltransferase (DNA-directed) | diphosphate(3-) + DNA ⇌ dATP + DNA | intracellular | 2.7.7.7 | PD0002 or PD0104 or PD0165 or PD0396 or PD1059 or PD1217 or PD1232 or PD1498 | -
ATP:dADP phosphotransferase | ATP + dADP ⇌ dATP + ADP | intracellular | 2.7.4.6 | PD1625 or PD1846 or MetaCyc_GIX4_1625_MONOMER | -
dATP:pyruvate 2-O-phosphotransferase | pyruvate + dATP ⇌ H(+) + dADP + phosphoenolpyruvate | intracellular | 2.7.1.40 | PD1846 or PD1625 | -
2'-Deoxyadenosine 5'-diphosphate:oxidized-thioredoxin 2'-oxidoreductase | thioredoxin + ADP ⇌ thioredoxin disulfide + H2O + dADP | intracellular | 1.17.4.1 | PD0480 or PD0481 or MetaCyc_GIX4_480_MONOMER or MetaCyc_GIX4_481_MONOMER | -
ATP:dAMP phosphotransferase | dADP + ADP ⇌ ATP + dAMP | intracellular | 2.7.4.11, 2.7.4.3 | PD0222 | -
2'-Deoxyadenosine 5'-monophosphate phosphohydrolase | H2O + dAMP ⇌ 2'-deoxyadenosine + phosphate | intracellular | 3.1.3.5 | PD0787 or PD1817 | -
ATP:deoxyadenosine 5'-phosphotransferase | H(+) + dAMP + ADP ⇌ ATP + 2'-deoxyadenosine | intracellular | 2.7.1.74, 2.7.1.76 | PD0787 or PD1817 | -
Deoxyadenosine:orthophosphate ribosyltransferase | adenine + 2-deoxy-alpha-D-ribose 1-phosphate(2-) ⇌ 2'-deoxyadenosine + phosphate | intracellular | 2.4.2.1, 2.4.2.4 | - | -
Deoxyadenosine aminohydrolase | H(+) + H2O + 2'-deoxyadenosine ⇌ NH4(+) + 2'-deoxyinosine | intracellular | 3.5.4.17, 3.5.4.4 | - | -
Deoxyinosine:orthophosphate ribosyltransferase | hypoxanthine + 2-deoxy-alpha-D-ribose 1-phosphate(2-) ⇌ phosphate + 2'-deoxyinosine | intracellular | 2.4.2.1, 2.4.2.4 | - | -
dGTP:pyruvate 2-O-phosphotransferase | pyruvate + dGTP(3-) ⇌ H(+) + dGDP + phosphoenolpyruvate | intracellular | 2.7.1.40 | PD1846 or PD1625 | -
ATP:dGDP phosphotransferase | H(+) + ATP + dGDP ⇌ dGTP(3-) + ADP | intracellular | 2.7.4.6 | PD1625 or PD1846 or MetaCyc_GIX4_1625_MONOMER | -
Deoxyguanosine 5'-triphosphate:DNA deoxynucleotidyltransferase (DNA-directed) | diphosphate(3-) + DNA ⇌ dGTP(3-) + DNA | intracellular | 2.7.7.7 | PD0002 or PD0104 or PD0165 or PD0396 or PD1059 or PD1217 or PD1232 or PD1498 | -
IMP:diphosphate phospho-D-ribosyltransferase | hypoxanthine + 5-phosphoribosyl diphosphate ⇌ diphosphate(3-) + IMP(2-) | intracellular | 2.4.2.8 | PD1382 or MetaCyc_GIX4_1382_MONOMER | -
IMP:NAD+ oxidoreductase | H(+) + NADH(2-) + 5'-xanthylate(2-) ⇌ IMP(2-) + H2O + NAD(+) | intracellular | 1.1.1.205 | PD1448 or MetaCyc_GIX4_1448_MONOMER | -
Inosine 5'-triphosphate pyrophosphohydrolase | H2O + ITP(3-) ⇌ H(+) + diphosphate(3-) + IMP(2-) | intracellular | 3.6.1.-, 3.6.1.19, 3.6.1.8 | PD0152 or PD0723 | -
IMP 1,2-hydrolase (decyclizing) | IMP(2-) + H2O ⇌ 5-formamido-1-(5-phospho-D-ribosyl)imidazole-4-carboxamide(2-) | intracellular | 2.1.2.3, 3.5.4.10 | PD0828 or MetaCyc_GIX4_828_MONOMER | -
10-Formyltetrahydrofolate:5'-phosphoribosyl-5-amino-4-imidazolecarboxamide formyltransferase | 10-formyltetrahydrofolate(2-) + 5-amino-1-(5-phospho-D-ribosyl)imidazole-4-carboxamide(2-) ⇌ 5-formamido-1-(5-phospho-D-ribosyl)imidazole-4-carboxamide(2-) + (6S)-5,6,7,8-tetrahydrofolate | intracellular | 2.1.2.3 | PD0828 or PD1566 or MetaCyc_GIX4_828_MONOMER | -
5-formaminoimidazole-4-carboxamide-1-beta-D-ribofuranosyl 5'-monophosphate synthetase | ATP + 5-amino-1-(5-phospho-D-ribosyl)imidazole-4-carboxamide(2-) + formate ⇌ 5-formamido-1-(5-phospho-D-ribosyl)imidazole-4-carboxamide(2-) + ADP + phosphate | intracellular | 6.3.4.- | PD0828 | -
10-Formyltetrahydrofolate:5'-phosphoribosylglycinamide formyltransferase | H(+) + N(2)-formyl-N(1)-(5-phospho-D-ribosyl)glycinamide(2-) + (6S)-5,6,7,8-tetrahydrofolate ⇌ 10-formyltetrahydrofolate(2-) + N(1)-(5-phospho-D-ribosyl)glycinamide(1-) | intracellular | 2.1.2.2 | PD1566 or PD0828 or MetaCyc_GIX4_1566_MONOMER | -
5-Phospho-D-ribosylamine:glycine ligase (ADP-forming) | H(+) + N(1)-(5-phospho-D-ribosyl)glycinamide(1-) + ADP + phosphate ⇌ glycine + ATP + 5-phosphonato-D-ribosylaminium(1-) | intracellular | 6.3.4.13 | PD0827 or MetaCyc_GIX4_827_MONOMER | -
5'-Inosinate phosphoribohydrolase | hypoxanthine + D-ribose 5-phosphate ⇌ IMP(2-) + H2O | intracellular | 3.2.2.12 | PD1382 | -
XMP:pyrophosphate phosphoribosyltransferase | 9H-xanthine + 5-phosphoribosyl diphosphate ⇌ diphosphate(3-) + 5'-xanthylate(2-) | intracellular | 2.4.2.22, 2.4.2.8 | PD1382 | -
GMP:diphosphate 5-phospho-alpha-D-ribosyltransferase | guanine + 5-phosphoribosyl diphosphate ⇌ diphosphate(3-) + GMP(3-) | intracellular | 2.4.2.22, 2.4.2.7, 2.4.2.8 | PD1382 or MetaCyc_GIX4_1382_MONOMER | -
Guanosine 5'-monophosphate phosphohydrolase | guanosine + phosphate ⇌ GMP(3-) + H2O | intracellular | 3.1.3.1, 3.1.3.2, 3.1.3.25, 3.1.3.31, 3.1.3.5, 3.1.3.6, 3.6.1.11 | PD0787 or PD1817 or MetaCyc_GIX4_787_MONOMER | -
GTP diphosphohydrolase (diphosphate-forming) | H2O + GTP ⇌ H(+) + diphosphate(3-) + GMP(3-) | intracellular | 3.5.4.25, 3.6.1.19, 3.6.1.55, 3.6.1.8, 3.6.1.9 | PD0152 or PD0723 | -
ATP:sulfate adenylyltransferase | H(+) + ATP + sulfate ⇌ diphosphate(3-) + adenosine 5'-phosphosulfate | intracellular | 2.7.7.4 | PD0717 or PD0718 or MetaCyc_GIX4_717_MONOMER | -
ATP:adenylylsulfate 3'-phosphotransferase | H(+) + 3'-phosphoadenosine-5'-phosphosulfate + ADP ⇌ adenosine 5'-phosphosulfate + ATP | intracellular | 2.7.1.25 | PD0718 or PD0153 or MetaCyc_GIX4_718_MONOMER | -
XTP pyrophosphohydrolase | H(+) + diphosphate(3-) + 5'-xanthylate(2-) ⇌ XTP(3-) + H2O | intracellular | 3.6.1.-, 3.6.1.19 | PD0723 | -
ATP diphosphohydrolase (diphosphate-forming) | H2O + ATP ⇌ H(+) + diphosphate(3-) + AMP | intracellular | 3.6.1.8, 6.5.1.1, 6.5.1.3 | PD0152 | -
2'-Deoxyinosine-5'-triphosphate pyrophosphohydrolase | dITP + H2O ⇌ H(+) + diphosphate(3-) + dIMP | intracellular | 3.6.1.-, 3.6.1.19 | PD0723 | -
GTP diphosphate-lyase (cyclizing; 3',5'-cyclic-GMP-forming) | diphosphate(3-) + 3',5'-cyclic GMP(1-) ⇌ GTP | intracellular | 4.6.1.1, 4.6.1.2 | PD1384 | -
AMP:diphosphate phospho-D-ribosyltransferase | adenine + 5-phosphoribosyl diphosphate ⇌ diphosphate(3-) + AMP | intracellular | 2.4.2.7, 2.4.2.8 | - | -
Xanthosine 5'-phosphate phosphohydrolase | H2O + 5'-xanthylate(2-) ⇌ xanthosine + phosphate | intracellular | 3.1.3.5 | PD0787 or PD1817 or MetaCyc_GIX4_787_MONOMER | -
Xanthosine:orthophosphate ribosyltransferase | 9H-xanthine + alpha-D-ribose 1-phosphate(2-) ⇌ xanthosine + phosphate | intracellular | 2.4.2.-, 2.4.2.1 | MetaCyc_GIX4_1381_MONOMER | -
ATP:GDP phosphotransferase | H(+) + GTP + ADP ⇌ ATP + GDP(2-) | intracellular | 2.7.4.6, 2.7.4.8 | PD1625 or PD1846 or MetaCyc_GIX4_1625_MONOMER | -
GTP phosphohydrolase | H(+) + H2O + GTP ⇌ H(+) + GDP(2-) + phosphate | intracellular | 3.6.1.15, 3.6.1.3, 3.6.1.5, 3.6.5.-, 3.6.5.1, 3.6.5.2, 3.6.5.3, 3.6.5.4, 3.6.5.5, 3.6.5.6, 3.6.5.n1 | MetaCyc_GIX4_1996_MONOMER or MetaCyc_GIX4_2009_MONOMER or MetaCyc_GIX4_1441_MONOMER | -
inosine:phosphate alpha-D-ribosyltransferase | hypoxanthine + alpha-D-ribose 1-phosphate(2-) ⇌ inosine + phosphate | intracellular | 2.4.2.1, 2.4.2.15, 2.4.2.44 | - | -
ATP:D-ribose-5-phosphate diphosphotransferase | H(+) + AMP + 5-phosphoribosyl diphosphate ⇌ ATP + D-ribose 5-phosphate | intracellular | 2.7.6.1 | PD2016 or MetaCyc_GIX4_2016_MONOMER | -
D-Ribose 1,5-phosphomutase | alpha-D-ribose 1-phosphate(2-) ⇌ D-ribose 5-phosphate | intracellular | 5.4.2.2, 5.4.2.7 | PD0120 or PD0213 | -
ADP-ribose ribophosphohydrolase | H2O + ADP-D-ribose ⇌ 2 H(+) + AMP + D-ribose 5-phosphate | intracellular | 3.6.1.-, 3.6.1.13, 3.6.1.21, 3.6.1.53 | PD0804 or PD0154 or MetaCyc_GIX4_154_MONOMER | -
1-(5'-Phosphoribosyl)-5-amino-4-(N-succinocarboxamide)-imidazole AMP-lyase | (2S)-2-[5-amino-1-(5-O-phosphonato-beta-D-ribosyl)imidazole-4-carboxamido]succinate ⇌ 5-amino-1-(5-phospho-D-ribosyl)imidazole-4-carboxamide(2-) + fumarate(2-) | intracellular | 4.3.2.2 | PD0762 or MetaCyc_GIX4_762_MONOMER | -
1-(5-Phosphoribosyl)-5-amino-4-carboxyimidazole:L-aspartate ligase (ADP-forming) | H(+) + (2S)-2-[5-amino-1-(5-O-phosphonato-beta-D-ribosyl)imidazole-4-carboxamido]succinate + ADP + phosphate ⇌ ATP + L-aspartate(1-) + 5-amino-1-(5-phosphonato-D-ribosyl)imidazole-4-carboxylate | intracellular | 6.3.2.6 | PD0166 or MetaCyc_GIX4_166_MONOMER | -
5-carboxyamino-1-(5-phospho-D-ribosyl)imidazole carboxymutase | 5-amino-1-(5-phosphonato-D-ribosyl)imidazole-4-carboxylate ⇌ 5-carboxylatoamino-1-(5-O-phosphonato-D-ribosyl)imidazole(3-) | intracellular | 5.4.99.18 | PD2036 or MetaCyc_GIX4_2036_MONOMER | -
ATP:ADP phosphatransferase | ATP + ADP ⇌ ATP + ADP | intracellular | 2.4.2.12, 2.7.4.6, 3.6.4.10 | PD1625 or PD1846 | -
ATP:AMP phosphotransferase | AMP + ATP ⇌ 2 ADP | intracellular | 2.7.4.3 | PD0222 or MetaCyc_GIX4_222_MONOMER | -
ATP:IDP phosphotransferase | H(+) + ATP + IDP ⇌ ITP(3-) + ADP | intracellular | 2.7.4.6 | PD1625 | -
guanosine 3'-diphosphate 5'-triphosphate 5'-phosphohydrolase | 2 H(+) + guanosine 3',5'-bis(diphosphate) + phosphate ⇌ H(+) + guanosine 3'-diphosphate 5'-triphosphate + H2O | intracellular | 3.6.1.11, 3.6.1.40 | PD1967 or MetaCyc_GIX4_1967_MONOMER | -
ATP:GTP 3'-diphosphotransferase | H(+) + AMP + guanosine 3'-diphosphate 5'-triphosphate ⇌ ATP + GTP | intracellular | 2.7.6.5 | PD0563 or MetaCyc_GIX4_563_MONOMER | -
P1,P4-bis(5'-adenosyl)-tetraphosphate nucleotidebisphosphohydrolase | 2 H(+) + 2 ADP ⇌ P(1),P(4)-bis(5'-adenosyl) tetraphosphate(4-) + H2O | intracellular | 3.6.1.41 | PD1210 or MetaCyc_GIX4_1210_MONOMER | -
ATP phosphohydrolase | H2O + ATP ⇌ H(+) + ADP + phosphate | intracellular | 3.6.3.6 | PD0152 or MetaCyc_GIX4_1039_MONOMER or MetaCyc_GIX4_1429_MONOMER or MetaCyc_GIX4_2041_MONOMER | -
ATP:dIDP phosphotransferase | dIDP + ATP ⇌ dITP + ADP | intracellular | 2.7.4.6 | PD1625 | -
ATP:adenosine 5'-phosphotransferase | H(+) + AMP + ADP ⇌ adenosine + ATP | intracellular | 2.7.1.20, 2.7.1.74 | PD0787 or PD1817 | -
Adenosine 5'-monophosphate phosphohydrolase | adenosine + phosphate ⇌ AMP + H2O | intracellular | 3.1.3.1, 3.1.3.2, 3.1.3.31, 3.1.3.5, 3.1.3.6, 3.6.1.11, 3.6.1.5, 3.6.1.9 | PD0787 or PD1817 or MetaCyc_GIX4_787_MONOMER | -
Adenosine:phosphate alpha-D-ribosyltransferase | adenosine + phosphate ⇌ adenine + alpha-D-ribose 1-phosphate(2-) | intracellular | 2.4.2.1, 2.4.2.28 | - | -
guanosine:phosphate alpha-D-ribosyltransferase | guanine + alpha-D-ribose 1-phosphate(2-) ⇌ guanosine + phosphate | intracellular | 2.4.2.1, 2.4.2.15 | MetaCyc_GIX4_1381_MONOMER | -